Microbial metabolism in diverse environments - Candidatus Nanogingivalaceae bacterium JCVI_28_bin.11
KEGG pathway nbj01120
Organism: Candidatus Nanogingivalaceae bacterium JCVI_28_bin.11 (Prokaryotes > Bacteria > Bacteria incertae sedis > unclassified Nanogingivalaceae)
The steps and any description are KEGG's general ones. This genome's genes are matched to them by orthology.
Only part of this genome's gene assignments is listed here.
Class: Pathway map

## Reactions
* 3-Phospho-D-glycerate <=> 3-Phospho-D-glyceroyl phosphate. ATP + 3-Phospho-D-glycerate <=> ADP + 3-Phospho-D-glyceroyl phosphate (R01512, EC 2.7.2.3). Catalysed by phosphoglycerate kinase: pgk (HXK95_002670).
* 3-Phospho-D-glyceroyl phosphate <=> D-Glyceraldehyde 3-phosphate. D-Glyceraldehyde 3-phosphate + Orthophosphate + NAD+ <=> 3-Phospho-D-glyceroyl phosphate + NADH + H+ (R01061, EC 1.2.1.12). Catalysed by glyceraldehyde 3-phosphate dehydrogenase (phosphorylating): gap (HXK95_002235).
* D-Glyceraldehyde 3-phosphate <=> Glycerone phosphate (R01015, EC 5.3.1.1). Catalysed by triosephosphate isomerase (TIM): tpiA (HXK95_002665).
* 2-Phospho-D-glycerate <=> Phosphoenolpyruvate. 2-Phospho-D-glycerate <=> Phosphoenolpyruvate + H2O (R00658, EC 4.2.1.11). Catalysed by enolase 1/2/3: eno (HXK95_002380).
* Pyruvate <=> Phosphoenolpyruvate. ATP + Pyruvate <=> ADP + Phosphoenolpyruvate (R00200, EC 2.7.1.40). Catalysed by pyruvate kinase: pyk (HXK95_002895).
* L-Glutamate <=> L-Glutamyl-tRNA(Glu). tRNA(Glu) + L-Glutamate + ATP <=> L-Glutamyl-tRNA(Glu) + Diphosphate + AMP (R05578, EC 6.1.1.17). Catalysed by glutamyl-tRNA synthetase: gltX (HXK95_002335).
* D-Fructose 6-phosphate <=> D-Erythrose 4-phosphate. D-Fructose 6-phosphate + Orthophosphate <=> Acetyl phosphate + D-Erythrose 4-phosphate + H2O (R00761, EC 4.1.2.22). Catalysed by xylulose-5-phosphate/fructose-6-phosphate phosphoketolase: HXK95_003000.
* Carbamoyl phosphate <=> Ammonia + CO2. ATP + Ammonia + HCO3- <=> ADP + Carbamoyl phosphate + H2O (R00150, EC 2.7.2.2). Catalysed by carbamate kinase: arcC (HXK95_002890).
* beta-D-Glucose <=> beta-D-Glucose 6-phosphate. ATP + beta-D-Glucose <=> ADP + beta-D-Glucose 6-phosphate (R01600, EC 2.7.1.2). Catalysed by glucokinase: HXK95_000630.
* alpha-D-Glucose <=> alpha-D-Glucose 6-phosphate. ATP + alpha-D-Glucose <=> ADP + alpha-D-Glucose 6-phosphate (R01786, EC 2.7.1.2). Catalysed by glucokinase: HXK95_000630.
